1069640.6 (emmamglass/ProbioticsAndWomensHealth), a genome-scale metabolic model of Sneathia vaginalis: subsystems with one or two reactions
The model file names no subsystems; reactions are grouped by the subsystem or pathway that their identifiers have in BiGG, VMH, KEGG or MetaCyc, so a group may be only a fragment of its pathway.
Identifiers like hth:HTH_1512 are KEGG genes, often of other species, which seem to stand in for this genome's matching genes.

1. Nadh-Dependent Fumarate Reductase, EC 1.3.1.6
   Succinate + NAD <-> Fumarate + NADH + H+  (cytosol)
   Genes: hth:HTH_1512
Subsystem: Carbon fixation pathways in prokaryotes

1. rxn07486, EC 2.7.1.69
   L-Ascorbate + Protein N-pros-phosphohistidine <-> L-Ascorbate 6-phosphate + Protein histidine  (cytosol)
   Genes: sga:GALLO_2114 or sns:VC03_06020 or sns:VC03_06015 or sns:VC03_00280 or lgo:JCM16774_0250 or anm:GFC28_739 or sns:VC03_06010 or vpn:A21D_03954 or dpm:FNV33_02195 or sns:VC03_00285 or crn:CAR_c15250
2. L-ascorbate 6-phosphate lactonase, EC 3.1.1.-
   H2O + L-Ascorbate 6-phosphate <-> 3-keto-L-gulonate-6-phosphate  (cytosol)
   Genes: sns:VC03_05995
Subsystem: Ascorbate and aldarate metabolism

1. Pyruvate Dehydrogenase, EC 1.2.1.-, 1.2.1.M10, 1.2.4.1
   NAD + CoA + Pyruvate <-> NADH + CO2 + Acetyl-CoA  (cytosol)
   Genes: lgo:JCM16774_1758 or sns:VC03_00865 or sns:VC03_00880 or sns:VC03_00875
Subsystem: pyruvate fermentation to acetate and lactate I

1. Phosphoenolpyruvate:glycerone phosphotransferase, EC 2.7.1.121
   Phosphoenolpyruvate + Glycerone -> Glycerone-phosphate + Pyruvate  (cytosol)
   Genes: sns:VC03_00935 or cai:Caci_1098 or sns:VC03_02335 or aja:AJAP_06325 or sns:VC03_02340
Subsystem: glycerol degradation V

1. (S)-2-Hydroxy-2-Phenylacetate:Acceptor 2-Oxidoreductase, EC 1.1.99.31
   FMN + (S)-Mandelate <-> FMNH2 + Benzoylformate  (cytosol)
   Genes: bhm:D558_0941
2. Acylamide aminohydrolase, EC 3.5.1.4
   Benzamide + H2O -> NH3 + Benzoate  (cytosol)
   Genes: lagg:B0E33_10030
Subsystem: Aminobenzoate degradation

1. Acyl-Coenzyme A Ligase, EC 6.2.1.3
   Palmitate + ATP + CoA -> Palmitoyl-CoA + PPi + AMP + H+  (cytosol)
   Genes: sns:VC03_03720 or cdy:F3K33_18190
Subsystem: Fatty acid biosynthesis

1. ALAR, EC 5.1.1.1
   L-Alanine <-> D-Alanine  (cytosol)
   Genes: sns:VC03_00915 or sns:VC03_04445
2. ALAALAr, EC 6.3.2.4
   ATP + 2 D-Alanine -> ADP + Phosphate + H+ + Ala-Ala  (cytosol)
   Genes: sns:VC03_06205
Subsystem: D-Alanine metabolism

1. Glu-Trna(Gln):L-Glutamine Amido-Ligase(Adp-Forming), EC 6.3.5.7
   Glu-tRNA(Gln) + H2O + ATP + L-Glutamine <-> Gln-tRNA(Gln) + ADP + Phosphate + L-Glutamate + H+  (cytosol)
   Genes: sns:VC03_06315 or sns:VC03_06305 or sns:VC03_06310
2. Asp-tRNA(Asn):L-glutamine amido-ligase (ADP-forming), EC 6.3.5.6
   Asn-tRNA(Asn) + ADP + Phosphate + L-Glutamate + 2 H+ <-> Asp-tRNA(Asn) + H2O + ATP + L-Glutamine  (cytosol)
   Genes: sns:VC03_06315 or sns:VC03_06305 or sns:VC03_06310
Subsystem: Aminoacyl-tRNA biosynthesis

1. Acetate Kinase (Ec:2.7.2.1), EC 2.7.2.15
   Acetate + ATP <-> Acetylphosphate + ADP  (cytosol)
   Genes: sns:VC03_05390 or sns:VC03_05150
2. Acetyl-Coa:Phosphate Acetyltransferase, EC 2.3.1.8
   Phosphate + Acetyl-CoA <-> CoA + Acetylphosphate  (cytosol)
   Genes: sns:VC03_05385
Subsystem: Taurine and hypotaurine metabolism

1. 1-deoxy-1-imino-D-erythrose 4-phosphate synthase, EC 2.2.1.1
   Aminofructose 6-phosphate + ribose-5-phosphate <-> Iminoerythrose 4-phosphate + Sedoheptulose7-phosphate  (cytosol)
   Genes: sns:VC03_00275 or sns:VC03_03850 or sns:VC03_03855 or sns:VC03_00270
Subsystem: Biosynthesis of ansamycins

1. Transketolase, Putative, EC 2.2.1.1
   D-fructose-6-phosphate + Glyceraldehyde3-phosphate <-> D-Erythrose4-phosphate + D-Xylulose5-phosphate  (cytosol)
   Genes: sns:VC03_00275 or sns:VC03_03850 or sns:VC03_03855 or sns:VC03_00270
2. Sedoheptulose 1,7-Bisphosphate D-Glyceraldehyde-3-Phosphate-Lyase, EC 4.1.2.-, 4.1.2.13
   Glycerone-phosphate + D-Erythrose4-phosphate <-> Sedoheptulose 1,7-bisphosphate  (cytosol)
   Genes: sns:VC03_02290
Subsystem: Carbon fixation in photosynthetic organisms

1. 1-(5-Phosphoribosyl)-5-[(5-Phosphoribosylamino)Methylideneamino]Imidazole-4-Carboxamide Ketol-Isomerase, EC 5.3.1.16
   phosphoribosylformiminoaicar-phosphate <-> phosphoribulosylformimino-AICAR-phosphate  (cytosol)
   Genes: bmm:MADAR_162
Subsystem: Histidine metabolism

1. R06113, EC 3.2.1.122, 3.2.1.93
   H2O + Trehalose 6-phosphate <-> beta-D-Glucose + beta-D-Glucose 6-phosphate  (cytosol)
   Genes: elp:P12B_c3817
Subsystem: trehalose degradation I (low osmolarity)

1. N-Acetyl-D-galactosaminyl-(N-acetylneuraminyl)-D-galactosyl-D- glucosylceramide N-acetylhexosaminohydrolase, EC 3.2.1.52
   GM2 + H2O <-> N-Acetyl-beta-D-galactosamine + GM3  (cytosol)
   Genes: erm:EYR00_13265
Subsystem: Glycosphingolipid biosynthesis - ganglio series

1. 2-Isopropylmalate Synthase, EC 2.3.3.13, 4.1.3.12
   3-Methyl-2-oxobutanoate + H2O + Acetyl-CoA -> 2-Isopropylmalate + CoA + H+  (cytosol)
   Genes: bhu:bhn_I2110
2. L-Isoleucine:NAD+ oxidoreductase(deaminating), EC 1.4.1.9
   L-Isoleucine + H2O + NAD <-> 3MOP + NADH + NH3 + H+  (cytosol)
Subsystem: Valine, leucine and isoleucine biosynthesis

1. Hexokinase, EC 2.7.1.1, 2.7.1.2
   D-Glucose + ATP <-> ADP + H+ + D-glucose-6-phosphate  (cytosol)
   Genes: cbo:CBO1602 or sns:VC03_04790 or myl:C3E77_01360
Subsystem: Streptomycin biosynthesis

1. 2-Oxoglutarate dehydrogenase complex, EC 1.2.1.M9, 1.2.4.2, 1.8.1.4
   2-Oxoglutarate + NAD + CoA <-> Succinyl-CoA + NADH + CO2  (cytosol)
   Genes: sns:VC03_00880
Subsystem: superpathway of cytosolic glycolysis (plants), pyruvate dehydrogenase and TCA cycle

1. N-cyclohexylformamide hydro-lyase, EC 4.2.1.103
   N-Cyclohexylformamide + H+ <-> Cyclohexyl isocyanide + H2O  (cytosol)
   Genes: aalg:AREALGSMS7_03657
2. epsilon-Caprolactone lactonohydrolase, EC 3.1.1.-, 3.1.1.17
   2-Oxepanone + H2O -> 6-Hydroxyhexanoate + H+  (cytosol)
   Genes: sns:VC03_05575
Subsystem: Caprolactam degradation

1. Acrylamidase, EC 3.5.1.4
   Acrylamide + H2O -> Acrylate + NH3  (cytosol)
   Genes: lagg:B0E33_10030
Subsystem: Styrene degradation

1. Acetyl-Coa C-Acyltransferase, Putative / 3-Ketoacyl-Coa Thiolase, Putative, EC 2.3.1.16, 2.3.1.9
   Butyryl-CoA + Acetyl-CoA <-> 3-Oxohexanoyl-CoA + CoA  (cytosol)
   Genes: sns:VC03_01120
2. Palmitoyl-Coa Deacylase, EC 3.1.2.2, 3.1.2.22
   H2O + Palmitoyl-CoA -> CoA + H+ + Palmitate  (cytosol)
   Genes: sper:EW093_07135
Subsystem: Fatty acid elongation

1. Adenylyl-Molybdopterin:Molybdate Molybdate Transferase (Amp-Forming), EC 2.10.1.1
   Molybdate + 5'-O-{[({[(5aR,8R,9aR)-2-amino-4-oxo-6-sulfanyl-7-sulfido-3,5,5a,8,9a,10-hexahydro-4H-pyrano[3,2-g]pteridin-8-yl]methoxy}phosphinato)oxy]phosphinato}adenosine + H+ <-> Mo-molybdopterin + H2O + AMP  (cytosol)
   Genes: iva:Isova_2221 or aai:AARI_04680
Subsystem: molybdenum cofactor biosynthesis

1. Cytosol Aminopeptidase, EC 3.4.11.1, 3.4.11.2, 3.4.11.23
   R-S-Cysteinylglycine + H2O <-> R-S-Alanine + Glycine  (cytosol)
   Genes: sns:VC03_01075 or sns:VC03_04680
2. L-cysteinylglycine dipeptidase, EC 3.4.11.1, 3.4.11.2, 3.4.11.23
   Cys-Gly + H2O <-> Glycine + L-Cysteine  (cytosol)
   Genes: sns:VC03_01075 or sns:VC03_04680
Subsystem: Glutathione metabolism

1. Ornithine Racemase, EC 5.1.1.10, 5.1.1.12, 5.1.1.9
   Ornithine <-> D-Ornithine  (cytosol)
   Genes: thp:BG95_01455
Subsystem: D-Arginine and D-ornithine metabolism

1. 4-isopropenyl-7-methyloxepan-2-one lactonohydrolase, EC 3.1.1.83
   (4S,7R)-4-Isopropenyl-7-methyl-2-oxo-oxepanone + H2O -> (3S)-6-Hydroxy-3-isopropenyl-heptanoate + H+  (cytosol)
   Genes: sns:VC03_05575
Subsystem: Limonene and pinene degradation

1. Sulfatide sulfohydrolase, EC 3.1.6.1, 3.1.6.8
   Sulfatide + H2O <-> Cerebroside + Sulfate + H+  (cytosol)
   Genes: vir:X953_15095
Subsystem: Sphingolipid metabolism

1. Estrone 3-sulfate sulfohydrolase, EC 3.1.6.1, 3.1.6.2
   Estrone 3-sulfate + H2O -> Estrone + Sulfate + H+  (cytosol)
   Genes: vir:X953_15095
Subsystem: Steroid hormone biosynthesis

1. S-Methyl-5'-Thioadenosine Amidohydrolase, EC 3.5.4.31
   5-Methylthioadenosine + H2O + H+ <-> 5'-Deoxy-5'-methylthioinosine + NH3  (cytosol)
   Genes: sns:VC03_05200
Subsystem: S-methyl-5'-thioadenosine degradation III

1. FMNH2:NAD+ oxidoreductase, EC 1.5.1.-, 1.5.1.29, 1.5.1.39
   NAD + FMNH2 <-> NADH + FMN + H+  (cytosol)
   Genes: sns:VC03_01295
2. FMN reductase, EC 1.5.1.-, 1.5.1.29, 1.5.1.38
   NADPH + FMN + H+ <-> NADP + FMNH2  (cytosol)
   Genes: sns:VC03_01295
Subsystem: Butirosin and neomycin biosynthesis

1. cis-3-Chloro-2-propene-1-ol:NAD+ oxidoreductase, EC 1.1.1.1
   cis-3-Chloro-2-propene-1-ol + NAD <-> cis-3-Chloroallyl aldehyde + NADH + H+  (cytosol)
   Genes: sns:VC03_05595
Subsystem: Chloroalkane and chloroalkene degradation

1. Alcohol:Nad+ Oxidoreductase, EC 1.1.1.1
   (2-Naphthyl)methanol + NAD <-> 2-Naphthaldehyde + NADH + H+  (cytosol)
   Genes: sns:VC03_05595
2. 1-Hydroxymethylnaphthalene:Nad+ Oxidoreductase, EC 1.1.1.1
   1-Naphthalenemethanol + NAD <-> 1-Naphthaldehyde + NADH + H+  (cytosol)
   Genes: sns:VC03_05595
Subsystem: Naphthalene degradation

1. 3,4-Dihydroxyphenylglycolaldehyde Reductase, EC 1.1.1.1
   3,4-Dihydroxymandelaldehyde + NADH + H+ <-> 3,4-Dihydroxyphenylethyleneglycol + NAD  (cytosol)
   Genes: sns:VC03_05595
Subsystem: Tyrosine metabolism

1. butanal dehydrogenase, EC 1.2.1.10, 1.2.1.57, 1.2.1.87
   Butanal + NAD + CoA <-> NADH + H+ + Butyryl-CoA  (cytosol)
   Genes: sns:VC03_05595
Subsystem: Butanoate metabolism

1. ATP:lipoate adenylyltransferase, EC 2.7.7.63
   (R)-Lipoic acid + ATP -> PPi + Lipoyl-AMP  (cytosol)
   Genes: sns:VC03_00885
2. rxn07585, EC 2.7.7.63
   Lipoyl-AMP + Apoprotein <-> Protein N6-(lipoyl)lysine + AMP + 2 H+  (cytosol)
   Genes: sns:VC03_00885
Subsystem: Lipoic acid metabolism

1. Pimelyl-[Acyl-Carrier Protein] Methyl Ester Hydrolase, EC 3.1.1.85
   O-[S-(6-methoxycarbonylhexanoyl)pantetheine-4'-phosphoryl]-L-serine(1-) residue + H2O <-> 7-Hydroxy-7-oxoheptanoyl-[acyl-carrier protein] + Methanol  (cytosol)
   Genes: afri:E3E15_04055
Subsystem: Biotin metabolism

1. beta-D-glucuronoside glucuronosohydrolase, EC 3.2.1.31
   Luteolin 7-O-[beta-D-glucuronosyl-(1->2)-beta-D-glucuronide]-4'-O-beta-D- glucuronide + H2O <-> Luteolin 7-O-beta-D-diglucuronide + beta-D-Glucuronic acid  (cytosol)
   Genes: sns:VC03_04715
Subsystem: Flavone and flavonol biosynthesis

1. Hydroxymethylglutaryl Coa Synthase, Mitochondrial, EC 2.3.3.10, 4.1.3.5
   H2O + Acetyl-CoA + Acetoacetyl-CoA -> CoA + H+ + HMG-CoA  (cytosol)
   Genes: sns:VC03_01125
Subsystem: Synthesis and degradation of ketone bodies

1. S-Adenosyl-L-Methionine:Caffeoyl-Coa 3-O-Methyltransferase, EC 2.1.1.104
   5-Hydroxyferuloyl-CoA + S-Adenosyl-L-methionine <-> Sinapoyl-CoA + S-Adenosyl-homocysteine + H+  (cytosol)
   Genes: fnu:FN0314
Subsystem: Phenylpropanoid biosynthesis

1. rxn45616_c, EC 1.2.7.10
   Oxalate + 2 Oxidized-ferredoxins <-> 2 Reduced-ferredoxins + 2 CO2  (cytosol)
Subsystem: oxalate degradation I

1. Reduced Flavodoxin:Dinitrogen Oxidoreductase (Atp-Hydrolysing), EC 1.19.6.1
   N2 + H2O + ATP + 7 H+ + 6 Reduced-flavodoxins <-> ADP + Phosphate + 2 NH3 + 6 Oxidized-flavodoxins  (cytosol)
Subsystem: nitrogen fixation II (flavodoxin)

1. NITROGENASE-RXN, EC 1.18.6.1
   16 H2O + 16 ATP + N2 + 8 Reduced-ferredoxins <-> H2 + 16 ADP + 16 Phosphate + 2 NH3 + 6 H+ + 8 Oxidized-ferredoxins  (cytosol)
Subsystem: nitrogen fixation I (ferredoxin)

1. bifurcating [FeFe] hydrogenase, EC 1.12.1.4
   NAD + 2 H2 + 2 Oxidized-ferredoxins <-> NADH + 3 H+ + 2 Reduced-ferredoxins  (cytosol)
Subsystem: hydrogen production I

1. Dihydrodipicolinic Acid Synthase, EC 4.2.1.52
   Pyruvate + L-Aspartate4-semialdehyde -> 2 H2O + H+ + Dihydrodipicolinate  (cytosol)
Subsystem: L-lysine biosynthesis I

1. rxn46348_c, EC 1.3.1.101
   8 NAD(P)+ + (2S)-2,3-bis{[(3R,7R,11R)-3,7,11,15-tetramethylhexadecyl]oxy}propyl phosphate <-> 2,3-Bis-O-(geranylgeranyl)glycerol 1-phosphate + 8 NADH-P-OR-NOP + 8 H+  (cytosol)
2. rxn45744_c
   16 Oxidized-ferredoxins + (2S)-2,3-bis{[(3R,7R,11R)-3,7,11,15-tetramethylhexadecyl]oxy}propyl phosphate <-> 16 H+ + 2,3-Bis-O-(geranylgeranyl)glycerol 1-phosphate + 16 Reduced-ferredoxins  (cytosol)
Subsystem: archaetidylserine and archaetidylethanolamine biosynthesis

1. benzene-1,4-diol synthase, EC 3.5.4.-
   H2O + H+ + p-Aminophenol <-> NH3 + Quinol  (cytosol)
Subsystem: 4-aminophenol degradation

1. RXN-9458.ce
   2 Fe2+ [extracellular] <-> 2 Fe2+ [cytosol]
Subsystem: iron reduction and absorption

1. nitrate transport in via nitrite antiport
   Nitrite [extracellular] + Nitrate [extracellular] <-> Nitrite [cytosol] + Nitrate [cytosol]
Subsystem: nitrate reduction I (denitrification)